bin42.mdl (vicru93/Community-scale-metabolic-modelling-in-AD): Phenylalanine metabolism
Organism: an organism or community that the file does not name
3 reactions and 12 genes.
The model file names no subsystems; reactions are grouped by the subsystem or pathway that their identifiers have in BiGG, VMH, KEGG or MetaCyc, so a group may be only a fragment of its pathway.

1. acetaldehyde:NAD+ oxidoreductase (CoA-acetylating) (rxn00171_c0), EC 1.2.1.10
   NAD + CoA + Acetaldehyde <-> NADH + Acetyl-CoA + H+  (cytosol)
   Genes: bin42.fa_assembly.RAST.CDS.1094 and bin42.fa_assembly.RAST.CDS.1094_mRNA

2. L-phenylalanine carboxy-lyase (phenylethylamine-forming) (rxn00497_c0), EC 4.1.1.28, 4.1.1.53
   L-Phenylalanine + H+ -> CO2 + Phenethylamine  (cytosol)
   Genes: bin42.fa_assembly.RAST.CDS.41

3. L-Phenylalanine:2-oxoglutarate aminotransferase (rxn00493_c0), EC 2.6.1.1, 2.6.1.5, 2.6.1.57, 2.6.1.58, 2.6.1.9
   2-Oxoglutarate + L-Phenylalanine <-> L-Glutamate + Phenylpyruvate  (cytosol)
   Genes: (bin42.fa_assembly.RAST.CDS.526_mRNA and bin42.fa_assembly.RAST.CDS.2531_mRNA and bin42.fa_assembly.RAST.CDS.18 and bin42.fa_assembly.RAST.CDS.2531 and bin42.fa_assembly.RAST.CDS.1533_mRNA and bin42.fa_assembly.RAST.CDS.526 and bin42.fa_assembly.RAST.CDS.1533) or bin42.fa_assembly.RAST.CDS.18 or (bin42.fa_assembly.RAST.CDS.12_mRNA and bin42.fa_assembly.RAST.CDS.12)

Genes: bin42.fa_assembly.RAST.CDS.1094, bin42.fa_assembly.RAST.CDS.1094_mRNA, bin42.fa_assembly.RAST.CDS.41, bin42.fa_assembly.RAST.CDS.526_mRNA, bin42.fa_assembly.RAST.CDS.2531_mRNA, bin42.fa_assembly.RAST.CDS.18, bin42.fa_assembly.RAST.CDS.2531, bin42.fa_assembly.RAST.CDS.1533_mRNA, bin42.fa_assembly.RAST.CDS.526, bin42.fa_assembly.RAST.CDS.1533, bin42.fa_assembly.RAST.CDS.12_mRNA, bin42.fa_assembly.RAST.CDS.12